W289_S348.asm1 (Gibbons-Lab/2023_cdiff_venturelli): Phenylalanine, tyrosine and tryptophan biosynthesis
Organism: an organism or community that the file does not name
5 reactions and 7 genes.
The model file names no subsystems; reactions are grouped by the subsystem or pathway that their identifiers have in BiGG, VMH, KEGG or MetaCyc, so a group may be only a fragment of its pathway.

1. ARNO
   L-Arogenate + NAD+ -> CO2 + H+ + NADH + L-Tyrosine  (cytosol)
   Genes: W289_S348_k141_11_213

2. L-Arogenate hydro-lyase, EC 4.2.1.51, 4.2.1.91
   L-Arogenate -> CO2 + H2O + L-Phenylalanine  (cytosol)
   Genes: W289_S348_k141_11_210

3. C4HP
   3-(4-Hydroxyphenyl)pyruvate + H+ <-> 4-Hydroxyphenylacetaldehyde + CO2  (cytosol)
   Genes: W289_S348_k141_67_5

4. HPH4CL
   4-Hydroxyphenylacetate + H+ -> CO2 + 4-methylphenol  (cytosol)
   Genes: W289_S348_k141_45_60 and W289_S348_k141_45_61 and W289_S348_k141_45_62

5. SKDH_1
   3-Dehydroshikimate + H+ + NADH -> NAD+ + Shikimate  (cytosol)
   Genes: W289_S348_k141_34_12

Genes: W289_S348_k141_11_213, W289_S348_k141_11_210, W289_S348_k141_67_5, W289_S348_k141_45_60, W289_S348_k141_45_61, W289_S348_k141_45_62, W289_S348_k141_34_12